One subsystem of AGORA2 Clostridiaceae nov ERR2221146, a genome-scale metabolic model of Clostridiaceae nov ERR2221146, version 2.01: 7 reactions and 8 genes.

1. Acetyl-L,L-diaminopimelate aminotransferase, EC 2.6.1.-
   2-Oxoglutarate + N6-Acetyl-LL-2,6-diaminoheptanedioate <-> N Acetyl L 2 amino 6 oxopimelate + L-glutamate  (cytosol)
   Genes: ERR2221146.contigs.RAST.CDS.3749
   MetaNetX MNXR36038

2. N-acetyl-L,L-diaminopimelate deacetylase irreversible
   H2O + N6-Acetyl-LL-2,6-diaminoheptanedioate -> LL-2,6-Diaminoheptanedioate + Acetate  (cytosol)
   Genes: ERR2221146.contigs.RAST.CDS.1453 or ERR2221146.contigs.RAST.CDS.3540

3. diaminopimelate epimerase, EC 5.1.1.7
   LL-2,6-Diaminoheptanedioate <-> meso-2,6-Diaminoheptanedioate  (cytosol)
   Genes: ERR2221146.contigs.RAST.CDS.3487
   MetaNetX MNXR1432

4. diaminopimelate decarboxylase, EC 4.1.1.20
   meso-2,6-Diaminoheptanedioate + H+ -> CO2 + L-lysine  (cytosol)
   Genes: ERR2221146.contigs.RAST.CDS.330
   MetaNetX MNXR1430

5. lysine decarboxylase, EC 4.1.1.18
   H+ + L-lysine -> 1,5-Diaminopentane + CO2  (cytosol)
   Genes: ERR2221146.contigs.RAST.CDS.442
   MetaNetX MNXR3346

6. homocitrate synthase, EC 2.3.3.14
   Acetyl-CoA + 2-Oxoglutarate + H2O -> CoA + H+ + Homocitrate  (cytosol)
   Genes: ERR2221146.contigs.RAST.CDS.1541 or ERR2221146.contigs.RAST.CDS.1380
   MetaNetX MNXR2925

7. L-2-Amino-6-oxopimelate conversion to 2,3,4,5-Tetrahydrodipicolinate (spontaneous)
   L-2-Amino-6-oxopimelate -> H2O + H+ + 2,3,4,5-Tetrahydrodipicolinate  (cytosol)
   MetaNetX MNXR15641

Genes: ERR2221146.contigs.RAST.CDS.3749, ERR2221146.contigs.RAST.CDS.1453, ERR2221146.contigs.RAST.CDS.3540, ERR2221146.contigs.RAST.CDS.330, ERR2221146.contigs.RAST.CDS.3487, ERR2221146.contigs.RAST.CDS.1541, ERR2221146.contigs.RAST.CDS.1380, ERR2221146.contigs.RAST.CDS.442

Subsystem: Lysine metabolism